One subsystem of EMBL GEMs Arcobacter butzleri RM4018, a genome-scale metabolic model of Arcobacter butzleri RM4018: 3 reactions and 1 gene.
The model file names no subsystems; reactions are grouped by the subsystem or pathway that their identifiers have in BiGG, VMH, KEGG or MetaCyc, so a group may be only a fragment of its pathway.

reaction | equation | compartment | EC | gene rule | PMID
Fatty acid  CoA ligase  hexadecanoate | ATP + CoA + Hexadecanoate (n-C16:0) -> AMP + Palmitoyl-CoA (n-C16:0CoA) + Diphosphate | cytosol | 6.2.1.3 | ABU_RS09610 | -
Fatty acid  CoA ligase  hexadecenoate | ATP + CoA + Hexadecenoate (n-C16:1) -> AMP + Hexadecenoyl-CoA (n-C16:1CoA) + Diphosphate | cytosol | - | ABU_RS09610 | -
Fatty acid  CoA ligase  octadecenoate | ATP + CoA + Octadecenoate (n-C18:1) -> AMP + Octadecenoyl-CoA (n-C18:1CoA) + Diphosphate | cytosol | - | ABU_RS09610 | -

Subsystem: Fatty acid activation